D-sorbitol biosynthesis I in Flavonifractor plautii
Subsystem of YL31 (AGStecher/OMM12-Resource), a genome-scale metabolic model of Flavonifractor plautii. It holds 4 reactions and 2 genes.

1. D-glucose-6-phosphate aldose-ketose-isomerase (rxn00558_c0), EC 5.3.1.9
   D-glucose-6-phosphate ⇌ D-fructose-6-phosphate  (cytosol)
   Genes: QQR07246_1 or QQR07432_1

2. beta-D-Glucose 6-phosphate ketol-isomerase (rxn02380_c0), EC 5.3.1.9
   beta-D-Glucose 6-phosphate ⇌ D-fructose-6-phosphate  (cytosol)
   Genes: QQR07246_1 or QQR07432_1

3. alpha-D-Glucose 6-phosphate ketol-isomerase (rxn01977_c0), EC 5.3.1.9
   D-glucose-6-phosphate ⇌ beta-D-Glucose 6-phosphate  (cytosol)
   Genes: QQR07246_1 or QQR07432_1

4. alpha-D-Glucose 6-phosphate ketol-isomerase (rxn15364_c0), EC 5.3.1.9
   6-O-phosphonato-alpha-D-glucopyranose ⇌ 6-O-phosphonato-beta-D-fructofuranose  (cytosol)
   Genes: QQR07246_1 or QQR07432_1

Genes: QQR07246_1, QQR07432_1